Fructose and mannose metabolism in an organism or community that the file does not name
Subsystem of CS_bin_19_pep (JianfengLiu1/Biohydrogen_GEMs_iMeta), a genome-scale metabolic model of an organism or community that the file does not name. It holds 6 reactions and 3 genes.
The model file names no subsystems; reactions are grouped by the subsystem or pathway that their identifiers have in BiGG, VMH, KEGG or MetaCyc, so a group may be only a fragment of its pathway.

1. CD6P
   CTP + D-Fructose 6-phosphate => CDP + D-Fructose 1,6-bisphosphate + H+  (cytosol)
   Genes: CS_bin_19_GM000587

2. D Fructose 1 phosphate D glyceraldehyde 3 phosphate lyase, EC 4.1.2.13
   D-Fructose 1-phosphate <=> Dihydroxyacetone phosphate + D-Glyceraldehyde  (cytosol)
   Genes: CS_bin_19_GM000720
   Rhea 30851, 30852; KEGG R02568; MetaNetX MNXR99460

3. ID6P
   D-Fructose 6-phosphate + ITP => D-Fructose 1,6-bisphosphate + H+ + IDP  (cytosol)
   Genes: CS_bin_19_GM000587

4. Mannose 1 phosphate guanylyltransferase, EC 2.7.7.13
   GTP + H+ + D-Mannose 1-phosphate => GDP-D-mannose + Diphosphate  (cytosol)
   Genes: CS_bin_19_GM000411
   Rhea 15229, 15230; KEGG R00885; MetaNetX MNXR101375

5. D sorbitol dehydrogenase  D fructose producing, EC 1.1.1.14, 1.1.1.15
   Nicotinamide adenine dinucleotide + D-Sorbitol => D-Fructose + H+ + Nicotinamide adenine dinucleotide - reduced  (cytosol)
   Rhea 33031, 33032; KEGG R00875; MetaNetX MNXR104283

6. UTP:D-fructose-6-phosphate 1-phosphotransferase EC:2.7.1.11
   D-Fructose 6-phosphate + UTP => D-Fructose 1,6-bisphosphate + H+ + UDP  (cytosol)
   Genes: CS_bin_19_GM000587
   MetaNetX MNXR105312

Genes: CS_bin_19_GM000587, CS_bin_19_GM000720, CS_bin_19_GM000411